65058.66 (emmamglass/PATHGENN): Valine, leucine and isoleucine biosynthesis
Organism: Corynebacterium ulcerans
17 reactions and 9 genes.
The model file names no subsystems; reactions are grouped by the subsystem or pathway that their identifiers have in BiGG, VMH, KEGG or MetaCyc, so a group may be only a fragment of its pathway.
Identifiers like cun:Cul210932_1014 are KEGG genes, often of other species, which seem to stand in for this genome's matching genes.

reaction | equation | compartment | EC | gene rule | PMID
rxn33015_c: Isopropylmalate Isomerase | 3-Isopropylmalate <=> 2-Isopropylmaleate + H2O | cytosol | 4.2.1.33 | cun:Cul210932_1014 or cue:CULC0102_1085 | -
rxn27543_c: Isopropylmalate Isomerase | 2-Isopropylmalate <=> H2O + 2-Isopropylmaleate | cytosol | 4.2.1.33 | cun:Cul210932_1014 or cue:CULC0102_1085 | -
rxn32196_c: (R)-2-Methylmalate Hydro-Lyase | D-Citramalate <=> H2O + Citraconate | cytosol | 4.2.1.35 | cun:Cul210932_1014 or cue:CULC0102_1085 | -
rxn33387_c: 2-methylmaleate hydratase | Citraconate + H2O <=> D-erythro-3-Methylmalate | cytosol | - | cun:Cul210932_1014 or cue:CULC0102_1085 | -
rxn32091_c: (2R,3S)-3-methylmalate:NAD+ oxidoreductase | NAD + D-erythro-3-Methylmalate => NADH + CO2 + 2-Oxobutyrate | cytosol | 1.1.1.85 | cun:Cul210932_0989 | -
rxn27667_c: Acetolactate Synthase | Pyruvate + H+ + 2-Oxobutyrate <=> CO2 + 2-Aceto-2-hydroxybutanoate | cytosol | 2.2.1.6 | cul:CULC22_00953 or cul:CULC22_00952 | -
rxn32798_c: (S)-2-Aceto-2-hydroxybutanoate:NADP+ oxidoreductase (isomerizing) | 2-Aceto-2-hydroxybutanoate <=> (R)-3-Hydroxy-3-methyl-2-oxopentanoate | cytosol | 1.1.1.86, 5.4.99.3 | cuc:CULC809_00939 | -
rxn31982_c: (R)-2,3-Dihydroxy-3-methylpentanoate:NADP+ oxidoreductase | NADP + 2,3-Dihydroxy-3-methylvalerate <=> NADPH + H+ + (R)-3-Hydroxy-3-methyl-2-oxopentanoate | cytosol | 1.1.1.86 | cuc:CULC809_00939 | -
rxn27818_c: Dihydroxy-Acid Dehydratase | 2,3-Dihydroxy-3-methylvalerate => 3MOP + H2O | cytosol | 4.2.1.9 | cun:Cul210932_0978 | -
rxn30334_c: (S)-2-acetolactate pyruvate-lyase (carboxylating) | 2 Pyruvate + H+ => CO2 + (2S)-2-hydroxy-2-methyl-3-oxobutanoate | cytosol | 2.2.1.6, 4.1.3.18 | cul:CULC22_00953 or cul:CULC22_00952 | -
rxn35351_c: (R)-2,3-Dihydroxy-3-methylbutanoate:NADP+ oxidoreductase (isomerizing) | NADPH + H+ + (2S)-2-hydroxy-2-methyl-3-oxobutanoate <=> NADP + (2R)-2,3-dihydroxy-3-methylbutanoate | cytosol | 1.1.1.86 | cuc:CULC809_00939 | -
rxn35527_c: (R)-2,3-Dihydroxy-3-methylbutanoate hydro-lyase | (2R)-2,3-dihydroxy-3-methylbutanoate => 3-Methyl-2-oxobutanoate + H2O | cytosol | 4.2.1.9 | cun:Cul210932_0978 | -
rxn29946_c: Valine--Pyruvate Aminotransferase | L-Valine + Pyruvate <=> L-Alanine + 3-Methyl-2-oxobutanoate | cytosol | 2.6.1.66 | cun:Cul210932_2136 | -
rxn30151_c: 2-Isopropylmalate Synthase | H2O + Acetyl-CoA + 3-Methyl-2-oxobutanoate => CoA + H+ + 2-Isopropylmalate | cytosol | 2.3.3.13, 4.1.3.12 | cun:Cul210932_0223 | -
rxn32500_c: (S)-2-Acetolactate methylmutase | (2S)-2-hydroxy-2-methyl-3-oxobutanoate <=> 2-Oxo-3-hydroxyisovalerate | cytosol | 1.1.1.86, 5.4.99.3 | cuc:CULC809_00939 | -
rxn31783_c: (R)-2,3-Dihydroxy-3-methylbutanoate:NADP+ oxidoreductase | NADP + 2,3-Dihydroxy-isovalerate <=> NADPH + H+ + 2-Oxo-3-hydroxyisovalerate | cytosol | 1.1.1.86 | cuc:CULC809_00939 | -
rxn37956_c: (2R,3S)-3-isopropylmalate:NAD+ oxidoreductase | NAD + 3-Isopropylmalate <=> 2-isopropyl-3-oxosuccinate + NADH + H+ | cytosol | 1.1.1.85 | cun:Cul210932_0989 | -

Genes: cun:Cul210932_1014, cue:CULC0102_1085, cun:Cul210932_0978, cul:CULC22_00953, cul:CULC22_00952, cun:Cul210932_0989, cun:Cul210932_2136, cuc:CULC809_00939, cun:Cul210932_0223